Transport, Inner Membrane in an organism or community that the file does not name
Subsystem of iNcer (maureencarey/paradigm), a genome-scale metabolic model of an organism or community that the file does not name. It holds 40 reactions.
The model file names no subsystems; reactions are grouped by the subsystem or pathway that their identifiers have in BiGG, VMH, KEGG or MetaCyc, so a group may be only a fragment of its pathway.

- ATP [cytoplasm] + H2O [cytoplasm] + Phosphatidylethanolamine (dihexadecanoyl, n-C16:0) [cytoplasm] => ADP [cytoplasm] + H+ [cytoplasm] + Phosphatidylethanolamine (dihexadecanoyl, n-C16:0) [extracellular] + Phosphate [cytoplasm]. Phosphatidylethanolamine transport via ABC system (n-C16:0, periplasm), no gene assigned. MetaNetX MNXR102444.
- ATP [cytoplasm] + H2O [cytoplasm] + Phosphatidylethanolamine (dihexadec-9enoyl, n-C16:1) [cytoplasm] => ADP [cytoplasm] + H+ [cytoplasm] + Phosphatidylethanolamine (dihexadec-9enoyl, n-C16:1) [extracellular] + Phosphate [cytoplasm]. Phosphatidylethanolamine transport via ABC system (n-C16:1, periplasm), no gene assigned. MetaNetX MNXR102445.
- ATP [cytoplasm] + H2O [cytoplasm] + Phosphatidylglycerol (didodecanoyl, n-C12:0) [cytoplasm] => ADP [cytoplasm] + H+ [cytoplasm] + Phosphatidylglycerol (didodecanoyl, n-C12:0) [extracellular] + Phosphate [cytoplasm]. Phosphatidylglycerol transport via ABC system (n-C12:0, periplasm), no gene assigned. MetaNetX MNXR102516.
- ATP [cytoplasm] + H2O [cytoplasm] + Phosphatidylglycerol (ditetradecanoyl, n-C14:0) [cytoplasm] => ADP [cytoplasm] + H+ [cytoplasm] + Phosphatidylglycerol (ditetradecanoyl, n-C14:0) [extracellular] + Phosphate [cytoplasm]. Phosphatidylglycerol transport via ABC system (n-C14:0, periplasm), no gene assigned. MetaNetX MNXR102517.
- ATP [cytoplasm] + H2O [cytoplasm] + Phosphatidylglycerol (dioctadec-11-enoyl, n-C18:1) [cytoplasm] => ADP [cytoplasm] + H+ [cytoplasm] + Phosphatidylglycerol (dioctadec-11-enoyl, n-C18:1) [extracellular] + Phosphate [cytoplasm]. Phosphatidylglycerol transport via ABC system (n-C18:1, periplasm), no gene assigned. MetaNetX MNXR102524.
- ATP [cytoplasm] + H2O [cytoplasm] + Phosphatidylglycerophosphate (dihexadec-9-enoyl, n-C16:1) [cytoplasm] => ADP [cytoplasm] + H+ [cytoplasm] + Phosphatidylglycerophosphate (dihexadec-9-enoyl, n-C16:1) [extracellular] + Phosphate [cytoplasm]. Phosphatidylglycerophosphate transport via ABC system (n-C16:1, periplasm), no gene assigned. MetaNetX MNXR102554.
- ATP [cytoplasm] + H2O [cytoplasm] + Phosphatidylglycerophosphate (dioctadecanoyl, n-C18:0) [cytoplasm] => ADP [cytoplasm] + H+ [cytoplasm] + Phosphatidylglycerophosphate (dioctadecanoyl, n-C18:0) [extracellular] + Phosphate [cytoplasm]. Phosphatidylglycerophosphate transport via ABC system (n-C18:0, periplasm), no gene assigned. MetaNetX MNXR102555.
- ATP [cytoplasm] + H2O [cytoplasm] + 1,2-didodecanoyl-sn-glycerol 3-phosphate [cytoplasm] => ADP [cytoplasm] + H+ [cytoplasm] + 1,2-didodecanoyl-sn-glycerol 3-phosphate [extracellular] + Phosphate [cytoplasm]. Phosphatidate transport via ABC system (n-C12:0, periplasm), no gene assigned. MetaNetX MNXR102304.
- ATP [cytoplasm] + H2O [cytoplasm] + KDO(2)-lipid IV(A) [cytoplasm] => ADP [cytoplasm] + H+ [cytoplasm] + KDO(2)-lipid IV(A) [extracellular] + Phosphate [cytoplasm]. KDO(2)-lipid IV A transport via ABC system (periplasm), no gene assigned. Rhea 35250, 35248; MetaNetX MNXR100899.
- ATP [cytoplasm] + H2O [cytoplasm] + 1,2-dioctadecanoyl-sn-glycerol 3-phosphate [cytoplasm] => ADP [cytoplasm] + H+ [cytoplasm] + 1,2-dioctadecanoyl-sn-glycerol 3-phosphate [extracellular] + Phosphate [cytoplasm]. Phosphatidate transport via ABC system (n-C18:0, periplasm), no gene assigned. MetaNetX MNXR102309.
- ATP [cytoplasm] + H2O [cytoplasm] + 1,2-dioctadec-11-enoyl-sn-glycerol 3-phosphate [cytoplasm] => ADP [cytoplasm] + H+ [cytoplasm] + 1,2-dioctadec-11-enoyl-sn-glycerol 3-phosphate [extracellular] + Phosphate [cytoplasm]. Phosphatidate transport via ABC system (n-C18:1, periplasm), no gene assigned. MetaNetX MNXR102310.
- ATP [cytoplasm] + H2O [cytoplasm] + Phosphatidylethanolamine (didodecanoyl, n-C12:0) [cytoplasm] => ADP [cytoplasm] + H+ [cytoplasm] + Phosphatidylethanolamine (didodecanoyl, n-C12:0) [extracellular] + Phosphate [cytoplasm]. Phosphatidylethanolamine transport via ABC system (n-C12:0, periplasm), no gene assigned. MetaNetX MNXR102441.
- ATP [cytoplasm] + H2O [cytoplasm] + Phosphatidylethanolamine (dioctadecanoyl, n-C18:0) [cytoplasm] => ADP [cytoplasm] + H+ [cytoplasm] + Phosphatidylethanolamine (dioctadecanoyl, n-C18:0) [extracellular] + Phosphate [cytoplasm]. Phosphatidylethanolamine transport via ABC system (n-C18:0, periplasm), no gene assigned. MetaNetX MNXR102450.
- ATP [cytoplasm] + H2O [cytoplasm] + Phosphatidylethanolamine (dioctadec-11-enoyl, n-C18:1) [cytoplasm] => ADP [cytoplasm] + H+ [cytoplasm] + Phosphatidylethanolamine (dioctadec-11-enoyl, n-C18:1) [extracellular] + Phosphate [cytoplasm]. Phosphatidylethanolamine transport via ABC system (n-C18:1, periplasm), no gene assigned. MetaNetX MNXR102459.
- ATP [cytoplasm] + H2O [cytoplasm] + Phosphatidylglycerol (ditetradec-7-enoyl, n-C14:1) [cytoplasm] => ADP [cytoplasm] + H+ [cytoplasm] + Phosphatidylglycerol (ditetradec-7-enoyl, n-C14:1) [extracellular] + Phosphate [cytoplasm]. Phosphatidylglycerol transport via ABC system (n-C14:1, periplasm), no gene assigned. MetaNetX MNXR102518.
- ATP [cytoplasm] + H2O [cytoplasm] + Phosphatidylglycerol (dioctadecanoyl, n-C18:0) [cytoplasm] => ADP [cytoplasm] + H+ [cytoplasm] + Phosphatidylglycerol (dioctadecanoyl, n-C18:0) [extracellular] + Phosphate [cytoplasm]. Phosphatidylglycerol transport via ABC system (n-C18:0, periplasm), no gene assigned. MetaNetX MNXR102521.
- ATP [cytoplasm] + H2O [cytoplasm] + Phosphatidylglycerophosphate (ditetradecanoyl, n-C14:0) [cytoplasm] => ADP [cytoplasm] + H+ [cytoplasm] + Phosphatidylglycerophosphate (ditetradecanoyl, n-C14:0) [extracellular] + Phosphate [cytoplasm]. Phosphatidylglycerophosphate transport via ABC system (n-C14:0, periplasm), no gene assigned. MetaNetX MNXR102551.
- ATP [cytoplasm] + H2O [cytoplasm] + 1,2-dihexadec-9-enoyl-sn-glycerol 3-phosphate [cytoplasm] => ADP [cytoplasm] + H+ [cytoplasm] + 1,2-dihexadec-9-enoyl-sn-glycerol 3-phosphate [extracellular] + Phosphate [cytoplasm]. Phosphatidate transport via ABC system (n-C16:1, periplasm), no gene assigned. MetaNetX MNXR102308.
- ATP [cytoplasm] + H2O [cytoplasm] + Phosphatidylethanolamine (ditetradec-7-enoyl, n-C14:1) [cytoplasm] => ADP [cytoplasm] + H+ [cytoplasm] + Phosphatidylethanolamine (ditetradec-7-enoyl, n-C14:1) [extracellular] + Phosphate [cytoplasm]. Phosphatidylethanolamine transport via ABC system (n-C14:1, periplasm), no gene assigned. MetaNetX MNXR102443.
- ATP [cytoplasm] + H2O [cytoplasm] + Phosphatidylglycerol (dihexadec-9-enoyl, n-C16:1) [cytoplasm] => ADP [cytoplasm] + H+ [cytoplasm] + Phosphatidylglycerol (dihexadec-9-enoyl, n-C16:1) [extracellular] + Phosphate [cytoplasm]. Phosphatidylglycerol transport via ABC system (n-C16:1, periplasm), no gene assigned. MetaNetX MNXR102520.
- ATP [cytoplasm] + Coprogen [extracellular] + H2O [cytoplasm] => ADP [cytoplasm] + Coprogen [cytoplasm] + H+ [cytoplasm] + Phosphate [cytoplasm]. Coprogen transport via ABC system (periplasm), no gene assigned. MetaNetX MNXR96873.
- ATP [cytoplasm] + H2O [cytoplasm] + Phosphatidylglycerophosphate (dihexadecanoyl, n-C16:0) [cytoplasm] => ADP [cytoplasm] + H+ [cytoplasm] + Phosphatidylglycerophosphate (dihexadecanoyl, n-C16:0) [extracellular] + Phosphate [cytoplasm]. Phosphatidylglycerophosphate transport via ABC system (n-C16:0, periplasm), no gene assigned. MetaNetX MNXR102553.
- ATP [cytoplasm] + H2O [cytoplasm] + Phosphatidylglycerophosphate (dioctadec-11-enoyl, n-C18:1) [cytoplasm] => ADP [cytoplasm] + H+ [cytoplasm] + Phosphatidylglycerophosphate (dioctadec-11-enoyl, n-C18:1) [extracellular] + Phosphate [cytoplasm]. Phosphatidylglycerophosphate transport via ABC system (n-C18:1, periplasm), no gene assigned. MetaNetX MNXR102558.
- Aerobactin [extracellular] + ATP [cytoplasm] + H2O [cytoplasm] => ADP [cytoplasm] + Aerobactin [cytoplasm] + H+ [cytoplasm] + Phosphate [cytoplasm]. Aerobactin transport via ABC system (periplasm), no gene assigned. MetaNetX MNXR95927.
- ATP [cytoplasm] + H2O [cytoplasm] + Phosphatidylserine (ditetradec-7-enoyl, n-C14:1) [cytoplasm] => ADP [cytoplasm] + H+ [cytoplasm] + Phosphate [cytoplasm] + Phosphatidylserine (ditetradec-7-enoyl, n-C14:1) [extracellular]. Phosphatidylserine transport via ABC system (n-C14:1, periplasm), no gene assigned. MetaNetX MNXR103220.
- ATP [cytoplasm] + H2O [cytoplasm] + Phosphatidylserine (dihexadec-9-enoyl, n-C16:1) [cytoplasm] => ADP [cytoplasm] + H+ [cytoplasm] + Phosphate [cytoplasm] + Phosphatidylserine (dihexadec-9-enoyl, n-C16:1) [extracellular]. Phosphatidylserine transport via ABC system (n-C16:1, periplasm), no gene assigned. MetaNetX MNXR103222.
- ATP [cytoplasm] + H2O [cytoplasm] + Phosphatidylethanolamine (ditetradecanoyl, n-C14:0) [cytoplasm] => ADP [cytoplasm] + H+ [cytoplasm] + Phosphatidylethanolamine (ditetradecanoyl, n-C14:0) [extracellular] + Phosphate [cytoplasm]. Phosphatidylethanolamine transport via ABC system (n-C14:0, periplasm), no gene assigned. MetaNetX MNXR102442.
- 1,4-alpha-D-glucan [extracellular] + ATP [cytoplasm] + H2O [cytoplasm] => 1,4-alpha-D-glucan [cytoplasm] + ADP [cytoplasm] + H+ [cytoplasm] + Phosphate [cytoplasm]. 1,4-alpha-D-glucan transport via ABC system (periplasm), no gene assigned. MetaNetX MNXR94693.
- ATP [cytoplasm] + H2O [cytoplasm] + Phosphatidylglycerol (dihexadecanoyl, n-C16:0) [cytoplasm] => ADP [cytoplasm] + H+ [cytoplasm] + Phosphatidylglycerol (dihexadecanoyl, n-C16:0) [extracellular] + Phosphate [cytoplasm]. Phosphatidylglycerol transport via ABC system (n-C16:0, periplasm), no gene assigned. MetaNetX MNXR102519.
- ATP [cytoplasm] + H2O [cytoplasm] + Phosphatidylglycerophosphate (didodecanoyl, n-C12:0) [cytoplasm] => ADP [cytoplasm] + H+ [cytoplasm] + Phosphatidylglycerophosphate (didodecanoyl, n-C12:0) [extracellular] + Phosphate [cytoplasm]. Phosphatidylglycerophosphate transport via ABC system (n-C12:0, periplasm), no gene assigned. MetaNetX MNXR102550.
- ATP [cytoplasm] + H2O [cytoplasm] + Phosphatidylglycerophosphate (ditetradec-7-enoyl, n-C14:1) [cytoplasm] => ADP [cytoplasm] + H+ [cytoplasm] + Phosphatidylglycerophosphate (ditetradec-7-enoyl, n-C14:1) [extracellular] + Phosphate [cytoplasm]. Phosphatidylglycerophosphate transport via ABC system (n-C14:1, periplasm), no gene assigned. MetaNetX MNXR102552.
- Iron (Fe3+) [extracellular] + GTP [cytoplasm] + H2O [cytoplasm] => Iron (Fe3+) [cytoplasm] + GDP [cytoplasm] + H+ [cytoplasm] + Phosphate [cytoplasm]. Iron (III) transport via ABC system (GTP) (periplasm), no gene assigned. MetaNetX MNXR99513.
- ATP [cytoplasm] + H2O [cytoplasm] + Phosphatidylserine (dioctadec-11-enoyl, n-C18:1) [cytoplasm] => ADP [cytoplasm] + H+ [cytoplasm] + Phosphate [cytoplasm] + Phosphatidylserine (dioctadec-11-enoyl, n-C18:1) [extracellular]. Phosphatidylserine transport via ABC system (n-C18:1, periplasm), no gene assigned. MetaNetX MNXR103224.
- ATP [cytoplasm] + H2O [cytoplasm] + Phosphatidylserine (ditetradecanoyl, n-C14:0) [cytoplasm] => ADP [cytoplasm] + H+ [cytoplasm] + Phosphate [cytoplasm] + Phosphatidylserine (ditetradecanoyl, n-C14:0) [extracellular]. Phosphatidylserine transport via ABC system (n-C14:0, periplasm), no gene assigned. MetaNetX MNXR103219.
- ATP [cytoplasm] + H2O [cytoplasm] + Phosphatidylserine (dioctadecanoyl, n-C18:0) [cytoplasm] => ADP [cytoplasm] + H+ [cytoplasm] + Phosphate [cytoplasm] + Phosphatidylserine (dioctadecanoyl, n-C18:0) [extracellular]. Phosphatidylserine transport via ABC system (n-C18:0, periplasm), no gene assigned. MetaNetX MNXR103223.
- ATP [cytoplasm] + H2O [cytoplasm] + 1,2-ditetradec-7-enoyl-sn-glycerol 3-phosphate [cytoplasm] => ADP [cytoplasm] + H+ [cytoplasm] + 1,2-ditetradec-7-enoyl-sn-glycerol 3-phosphate [extracellular] + Phosphate [cytoplasm]. Phosphatidate transport via ABC system (n-C14:1, periplasm), no gene assigned. MetaNetX MNXR102306.
- ATP [cytoplasm] + H2O [cytoplasm] + Phosphatidylserine (didodecanoyl, n-C12:0) [cytoplasm] => ADP [cytoplasm] + H+ [cytoplasm] + Phosphate [cytoplasm] + Phosphatidylserine (didodecanoyl, n-C12:0) [extracellular]. Phosphatidylserine transport via ABC system (n-C12:0, periplasm), no gene assigned. MetaNetX MNXR103218.
- ATP [cytoplasm] + H2O [cytoplasm] + Phosphatidylserine (dihexadecanoyl, n-C16:0) [cytoplasm] => ADP [cytoplasm] + H+ [cytoplasm] + Phosphate [cytoplasm] + Phosphatidylserine (dihexadecanoyl, n-C16:0) [extracellular]. Phosphatidylserine transport via ABC system (n-C16:0, periplasm), no gene assigned. MetaNetX MNXR103221.
- ATP [cytoplasm] + H2O [cytoplasm] + 1,2-ditetradecanoyl-sn-glycerol 3-phosphate [cytoplasm] => ADP [cytoplasm] + H+ [cytoplasm] + 1,2-ditetradecanoyl-sn-glycerol 3-phosphate [extracellular] + Phosphate [cytoplasm]. Phosphatidate transport via ABC system (n-C14:0, periplasm), no gene assigned. MetaNetX MNXR102305.
- ATP [cytoplasm] + H2O [cytoplasm] + 1,2-dihexadecanoyl-sn-glycerol 3-phosphate [cytoplasm] => ADP [cytoplasm] + H+ [cytoplasm] + 1,2-dihexadecanoyl-sn-glycerol 3-phosphate [extracellular] + Phosphate [cytoplasm]. Phosphatidate transport via ABC system (n-C16:0, periplasm), no gene assigned. MetaNetX MNXR102307.